One subsystem of merged_model_2293 (alyamahmoud/coinfection_modeling), a genome-scale metabolic model of an organism or community that the file does not name: 21 reactions and 21 genes.

1. 3-deoxy-D-arabino-heptulosonate 7-phosphate synthetase, EC 4.1.2.15
   D-Erythrose 4-phosphate + H2O + Phosphoenolpyruvate → 2-Dehydro-3-deoxy-D-arabino-heptonate 7-phosphate + Phosphate  (c vch)
   Genes: (VC1507 or VC0695) or (VC1507 or VC0695) or (VC1507 or VC0695)

2. 3-dehydroquinate synthase, EC 4.2.3.4
   2-Dehydro-3-deoxy-D-arabino-heptonate 7-phosphate → 3-Dehydroquinate + Phosphate  (c vch)
   Genes: VC2628

3. 3-dehydroquinate dehydratase, irreversible, EC 4.2.1.10
   3-Dehydroquinate → 3-Dehydroshikimate + H2O  (c vch)
   Genes: VC0297

4. shikimate dehydrogenase, EC 1.1.1.25
   3-Dehydroshikimate + H+ + NADPH ⇌ NADP+ + Shikimate  (c vch)
   Genes: VC0056

5. shikimate kinase, EC 2.7.1.71
   ATP + Shikimate → ADP + H+ + Shikimate 5-phosphate  (c vch)
   Genes: VC2629 or VC2629

6. 3-phosphoshikimate 1-carboxyvinyltransferase, EC 2.5.1.19
   Phosphoenolpyruvate + Shikimate 5-phosphate ⇌ 5-O-(1-Carboxyvinyl)-3-phosphoshikimate + Phosphate  (c vch)
   Genes: VC1732

7. chorismate synthase, EC 4.2.3.5
   5-O-(1-Carboxyvinyl)-3-phosphoshikimate → chorismate + Phosphate  (c vch)
   Genes: VC2116

8. anthranilate synthase, EC 4.1.3.27
   chorismate + L-Glutamine → Anthranilate + L-Glutamate + H+ + Pyruvate  (c vch)
   Genes: VC1173 and VC1174

9. anthranilate phosphoribosyltransferase, EC 2.4.2.18
   Anthranilate + 5-Phospho-alpha-D-ribose 1-diphosphate → Diphosphate + N-(5-Phospho-D-ribosyl)anthranilate  (c vch)
   Genes: VC1172

10. phosphoribosylanthranilate isomerase (irreversible), EC 5.3.1.24
   N-(5-Phospho-D-ribosyl)anthranilate → 1-(2-Carboxyphenylamino)-1-deoxy-D-ribulose 5-phosphate  (c vch)
   Genes: VC1171

11. indole-3-glycerol-phosphate synthase, EC 4.1.1.48
   1-(2-Carboxyphenylamino)-1-deoxy-D-ribulose 5-phosphate + H+ → C'-(3-Indolyl)-glycerol 3-phosphate + CO2 + H2O  (c vch)
   Genes: VC1171

12. tryptophan synthase (indoleglycerol phosphate), EC 4.2.1.20
   C'-(3-Indolyl)-glycerol 3-phosphate + L-Serine → Glyceraldehyde 3-phosphate + H2O + L-Tryptophan  (c vch)
   Genes: VC1169 and VC1170

13. Tryptophanase (L-tryptophan), EC 4.1.99.1
   H2O + L-Tryptophan ⇌ Indole + Ammonium + Pyruvate  (c vch)
   Genes: VCA0161

14. tryptophan synthase (indole), EC 4.2.1.20
   Indole + L-Serine → H2O + L-Tryptophan  (c vch)
   Genes: VC1169 and VC1170

15. tryptophan synthase (indoleglycerol phosphate), EC 4.2.1.20
   C'-(3-Indolyl)-glycerol 3-phosphate → Glyceraldehyde 3-phosphate + Indole  (c vch)
   Genes: VC1169 and VC1170

16. phenylalanine transaminase, EC 2.6.1.58
   2-Oxoglutarate + L-Phenylalanine ⇌ L-Glutamate + Phenylpyruvate  (c vch)
   Genes: VC1293 or VCA0513 or VC0029

17. tyrosine transaminase, EC 2.6.1.5
   2-Oxoglutarate + L-Tyrosine ⇌ 3-(4-Hydroxyphenyl)pyruvate + L-Glutamate  (c vch)
   Genes: VC1293 or VCA0513

18. chorismate mutase, EC 5.4.99.5
   chorismate → Prephenate  (c vch)
   Genes: VC0705 or VC0696

19. prephenate dehydrogenase, EC 1.3.1.12
   NAD+ + Prephenate → 3-(4-Hydroxyphenyl)pyruvate + CO2 + NADH  (c vch)
   Genes: VC0696

20. prephenate dehydratase, EC 4.2.1.51
   H+ + Prephenate → CO2 + H2O + Phenylpyruvate  (c vch)
   Genes: VC0705

21. Phospho-L-tyrosine phosphatase (periplasmic)
   H2O + Phosphotyrosine → Phosphate + L-Tyrosine  (p vch)
   Genes: VC1041

Genes: VC1172, VC1173, VC1174, VC0705, VC0696, VC2116, VC1507, VC0695, VC2628, VC0297, VC1171, VC1293, VCA0513, VC0029, VC1732, VC0056, VC2629, VCA0161, VC1169, VC1170, VC1041

Subsystem: Tyrosine, Tryptophan, and Phenylalanine Metabolism